# Efferocytosis - Amycolatopsis mediterranei U32
KEGG pathway amd04148
Organism: Amycolatopsis mediterranei U32 (Prokaryotes > Bacteria > Actinomycetota > Amycolatopsis)
Projected from a reference pathway through KEGG orthologs, so not all of it need apply to this organism.
Class: Cellular Processes > Transport and catabolism

Genes
- rocF (AMED_1762): arginase [K01476; EC 3.5.3.1]
- speC (AMED_5152): ornithine decarboxylase [K01581; EC 4.1.1.17]
- speC (AMED_5536): ornithine decarboxylase [K01581; EC 4.1.1.17]
